Folate biosynthesis in Micromonospora aurantiaca (strain ATCC 27029 / DSM 43813 / JCM 10878 / NBRC 16125 / INA 9442)
Subsystem of Path2Models BMID000000141622, a genome-scale metabolic model of Micromonospora aurantiaca (strain ATCC 27029 / DSM 43813 / JCM 10878 / NBRC 16125 / INA 9442). It holds 19 reactions and 21 genes.
The model assigns no subsystems; reactions are grouped by the KEGG pathway of their KEGG reaction, so a group may be only a fragment of its pathway. Arrows are two-way because the pipeline did not curate directions.

- chorismate(2-) + L-glutamine zwitterion <=> 4-amino-4-deoxychorismate(1-) + L-glutamate in the intracellular. chorismate:L-glutamine aminotransferase (EC 2.6.1.85), encoded by Micau_0102 or Micau_3207 or MetaCyc_GHOD_4462_MONOMER.
- H(+) + pyruvate + 4-aminobenzoate <=> 4-amino-4-deoxychorismate(1-) in the intracellular. 4-amino-4-deoxychorismate pyruvate-lyase (EC 4.1.3.38), encoded by Micau_5708 or MetaCyc_GHOD_2348_MONOMER.
- Tetrahydrofolyl-[Glu](n) + ATP + L-glutamate <=> Tetrahydrofolyl-[Glu](n) + ADP + phosphate in the intracellular. Tetrahydrofolyl-[Glu](n):L-glutamate gamma-ligase (ADP-forming) (EC 6.3.2.17), encoded by Micau_4903.
- ATP + (6S)-5,6,7,8-tetrahydrofolate + L-glutamate <=> a tetrahydrofolate-glutamate + ADP + phosphate in the intracellular. Tetrahydrofolate:L-glutamate gamma-ligase (ADP-forming) (EC 6.3.2.17), encoded by Micau_4903.
- H(+) + dihydrofolate(2-) + ADP + phosphate <=> ATP + L-glutamate + 7,8-dihydropteroate in the intracellular. 7,8-dihydropteroate:L-glutamate ligase (ADP-forming) (EC 6.3.2.12, 6.3.2.17), encoded by Micau_4903.
- 2-Amino-4-hydroxy-6-hydroxymethyl-7,8-dihydropteridine diphosphate + 4-aminobenzoate <=> diphosphate(3-) + 7,8-dihydropteroate in the intracellular. 2-amino-4-hydroxy-6-hydroxymethyl-7,8-dihydropteridine-diphosphate:4-aminobenzoate 2-amino-4-hydroxydihydropteridine-6-methenyltransferase (EC 2.5.1.15), encoded by Micau_0655 or Micau_5873 or MetaCyc_GHOD_665_MONOMER or MetaCyc_GHOD_1806_MONOMER or MetaCyc_GHOD_5926_MONOMER.
- H2O + 7,8-dihydropteroate <=> 4-aminobenzoate + 2-amino-6-(hydroxymethyl)-7,8-dihydropteridin-4-ol in the intracellular. 2-amino-4-hydroxy-6-hydroxymethyl-7,8-dihydropteridine:4-aminobenzoate 2-amino-4-hydroxydihydropteridine-6-methenyltransferase (EC 2.5.1.15), encoded by Micau_0655 or Micau_5873.
- H(+) + 2-Amino-4-hydroxy-6-hydroxymethyl-7,8-dihydropteridine diphosphate + AMP <=> ATP + 2-amino-6-(hydroxymethyl)-7,8-dihydropteridin-4-ol in the intracellular. ATP:2-amino-4-hydroxy-6-hydroxymethyl-7,8-dihydropteridine 6'-pyrophosphotransferase (EC 2.7.6.3), encoded by Micau_5871 or MetaCyc_GHOD_5924_MONOMER.
- 7,8-dihydroneopterin <=> glycolaldehyde + 2-amino-6-(hydroxymethyl)-7,8-dihydropteridin-4-ol in the intracellular. 2-amino-4-hydroxy-6-(D-erythro-1,2,3-trihydroxypropyl)-7,8-dihydropteridine glycolaldehyde-lyase (EC 4.1.2.25), encoded by Micau_5872 or MetaCyc_GHOD_5925_MONOMER.
- H2O + GTP <=> diphosphate(3-) + cyclic pyranopterin monophosphate hydrate in the intracellular. GTP 8,9-lyase (cyclic pyranopterin monophosphate-forming) (EC 4.1.99.18), encoded by Micau_6241 or Micau_6255.
- cyclic pyranopterin monophosphate hydrate + 2 a sulfur acceptor <=> Molybdopterin in the intracellular. R09395, encoded by Micau_6252.
- H2O + 7,8-dihydroneopterin 3'-triphosphate(4-) <=> H(+) + diphosphate(3-) + 7,8-dihydroneopterin 3'-phosphate(2-) in the intracellular. R04638 (EC 3.6.1.-, 3.6.1.n4), no gene assigned.
- phosphate + 7,8-dihydroneopterin <=> 7,8-dihydroneopterin 3'-phosphate(2-) + H2O in the intracellular. R04621 (EC 3.6.1.-), no gene assigned.
- H(+) + H2O + 7,8-dihydroneopterin 3'-triphosphate(4-) <=> 2,5-Diamino-6-(5'-triphosphoryl-3',4'-trihydroxy-2'-oxopentyl)- amino-4-oxopyrimidine in the intracellular. 2-Amino-4-hydroxy-6-(erythro-1,2,3-trihydroxypropyl) dihydropteridine triphosphate hydrolase (EC 3.5.4.16), encoded by Micau_5884.
- H(+) + triaminopyrimidine triphosphate <=> 2,5-Diamino-6-(5'-triphosphoryl-3',4'-trihydroxy-2'-oxopentyl)- amino-4-oxopyrimidine in the intracellular. 2,5-Diaminopyrimidine nucleoside triphosphate mutase (EC 3.5.4.16), encoded by Micau_5884.
- H(+) + H2O + GTP <=> Formamidopyrimidine nucleoside triphosphate in the intracellular. GTP 8,9-hydrolase (EC 3.5.4.16), encoded by Micau_5884.
- H2O + Formamidopyrimidine nucleoside triphosphate <=> 2 H(+) + formate + triaminopyrimidine triphosphate in the intracellular. formamidopyrimidine nucleoside triphosphate amidohydrolase (EC 3.5.4.16), encoded by Micau_5884.
- 3 H2O + 7,8-dihydroneopterin 3'-triphosphate(4-) <=> 2 H(+) + 3 phosphate + 7,8-dihydroneopterin in the intracellular. 2-Amino-4-hydroxy-6-(erythro-1,2,3-trihydroxypropyl) dihydropteridine triphosphate phosphohydrolase (alkaline optimum) (EC 3.1.3.1), encoded by Micau_4701 or Micau_4898.
- H(+) + dihydrofolate(2-) + NADPH <=> NADP(+) + (6S)-5,6,7,8-tetrahydrofolate in the intracellular. 5,6,7,8-tetrahydrofolate:NADP+ oxidoreductase (EC 1.5.1.3), no gene assigned.

Genes: Micau_0102, Micau_3207, MetaCyc_GHOD_4462_MONOMER, Micau_5708, MetaCyc_GHOD_2348_MONOMER, Micau_4903, Micau_0655, Micau_5873, MetaCyc_GHOD_665_MONOMER, MetaCyc_GHOD_1806_MONOMER, MetaCyc_GHOD_5926_MONOMER, Micau_5871, MetaCyc_GHOD_5924_MONOMER, Micau_5872, MetaCyc_GHOD_5925_MONOMER, Micau_5884, Micau_4701, Micau_4898, Micau_6241, Micau_6255, Micau_6252